747.973 (emmamglass/PATHGENN): Histidine metabolism
Organism: Pasteurella multocida
11 reactions and 12 genes.
The model file names no subsystems; reactions are grouped by the subsystem or pathway that their identifiers have in BiGG, VMH, KEGG or MetaCyc, so a group may be only a fragment of its pathway.
Gene identifiers with a prefix, such as vff:VITFI_CDS0187, appear to be sequence matches in KEGG and can belong to other species.

1. Phosphoribosyladenosine Triphosphate:Pyrophosphate Phosphoribosyltransferase (rxn19213_c), EC 2.4.2.17
   ATP + PRPP → Phosphoribosyl-ATP + PPi + H+  (cytosol)
   Genes: pdag:4362423_02111

2. Phosphoribosyl-Atp Pyrophosphatase (rxn19898_c), EC 3.6.1.31
   H2O + Phosphoribosyl-ATP → Phosphoribosyl-AMP + PPi + 2 H+  (cytosol)
   Genes: vff:VITFI_CDS0187 or pdag:4362423_02102

3. 1-(5-phospho-D-ribosyl)-AMP 1,6-hydrolase (rxn30697_c), EC 3.5.4.19
   H2O + Phosphoribosyl-AMP ⇌ phosphoribosylformiminoaicar-phosphate  (cytosol)
   Genes: vff:VITFI_CDS0187 or pdag:4362423_02102

4. 1-(5-Phosphoribosyl)-5-[(5-Phosphoribosylamino)Methylideneamino]Imidazole-4-Carboxamide Ketol-Isomerase (rxn20608_c), EC 5.3.1.16
   phosphoribosylformiminoaicar-phosphate ⇌ phosphoribulosylformimino-AICAR-phosphate  (cytosol)
   Genes: pdag:4362423_02105

5. GLUTAMIDOTRANS-RXN (rxn19830_c), EC 2.4.2.-, 4.1.3.-, 4.3.2.10
   phosphoribulosylformimino-AICAR-phosphate + L-Glutamine → D-erythro-imidazol-glycerol-phosphate + L-Glutamate + H+ + AICAR  (cytosol)
   Genes: pdag:4362423_02104 or pdag:4362423_02106 or rsy:RSUY_05230

6. 5-Amino-2-oxopentanoate:2-oxoglutarate aminotransferase (rxn38148_c), EC 2.6.1.9
   imidazole acetol-phosphate + L-Glutamate ⇌ L-histidinol-phosphate + 2-Oxoglutarate  (cytosol)
   Genes: pdag:4362423_02109 or pdag:4362423_01128

7. HISTIDPHOS-RXN (rxn30698_c), EC 3.1.3.15
   H2O + L-histidinol-phosphate → Phosphate + L-Histidinol  (cytosol)
   Genes: pdag:4362423_02108

8. Histidinol dehydrogenase (rxn19896_c), EC 1.1.1.23
   L-Histidinol + NAD ⇌ NADH + H+ + L-Histidinal  (cytosol)
   Genes: pdag:4362423_02110

9. Histidinal dehydrogenase (rxn19892_c), EC 1.1.1.23
   L-Histidinal + H2O + NAD ⇌ L-Histidine + NADH + 2 H+  (cytosol)
   Genes: pdag:4362423_02110

10. D-erythro-1-(Imidazol-4-yl)glycerol 3-phosphate hydro-lyase (rxn30708_c), EC 4.2.1.19
   D-erythro-imidazol-glycerol-phosphate → H2O + imidazole acetol-phosphate  (cytosol)
   Genes: pdag:4362423_02108

11. 4-imidazolone-5-propanoate amidohydrolase (rxn01642_c), EC 3.5.2.7
   4-Imidazolone-5-propanoate + H2O → N-Formimino-L-glutamate  (cytosol)
   Genes: cpor:BED41_03775

Genes: pdag:4362423_02110, pdag:4362423_02111, pdag:4362423_02109, pdag:4362423_01128, pdag:4362423_02104, pdag:4362423_02106, rsy:RSUY_05230, vff:VITFI_CDS0187, pdag:4362423_02102, cpor:BED41_03775, pdag:4362423_02108, pdag:4362423_02105